metaCyc (sthiele/pyasp): rebeccamycin biosynthesis
Organism: an organism or community that the file does not name
5 reactions.
The model file names no subsystems; reactions are grouped by the subsystem or pathway that their identifiers have in BiGG, VMH, KEGG or MetaCyc, so a group may be only a fragment of its pathway.

1. L-tryptophan:FADH2 oxidoreductase (7-halogenating)
   L-tryptophan: C11H12N2O2 + FADH2: C27H33N9O15P2 + chloride: Cl + oxygen: O2 ⇌ 7-chloro-L-tryptophan: C11H11N2O2Cl + FAD: C27H30N9O15P2 + 2 H2O: H2O  (CCO-CYTOSOL)

2. 7-chloro-L-tryptophan oxidase
   7-chloro-L-tryptophan: C11H11N2O2Cl + oxygen: O2 ⇌ 2-imino-3-(7-chloro-indol-3-yl)propanoate: C11H9N2O2Cl + hydrogen peroxide: H2O2  (CCO-CYTOSOL)

3. dichloroarcyriaflavin A synthase
   dichlorochromopyrrolate: C22H11N3O4Cl2 + 4 oxygen: O2 + 4 NADH: C21H27N7O14P2 + 6 H+: H ⇌ dichloro-arcyriaflavin A: C20H9N3O2Cl2 + 2 CO2: CO2 + 6 H2O: H2O + 4 NAD+: C21H26N7O14P2  (CCO-CYTOSOL)

4. 4'-demethylrebeccamycin D-glucose-lyase
   dichloro-arcyriaflavin A: C20H9N3O2Cl2 + beta-D-glucose: C6H12O6 ⇌ 4'-O-demethylrebeccamycin: C26H19N3O7Cl2 + H2O: H2O  (CCO-CYTOSOL)

5. RebM
   4'-O-demethylrebeccamycin: C26H19N3O7Cl2 + S-adenosyl-L-methionine: C15H23N6O5S ⇌ H+: H + rebeccamycin: C27H21N3O7Cl2 + S-adenosyl-L-homocysteine: C14H20N6O5S  (CCO-CYTOSOL)